Aminoacyl-tRNA biosynthesis in Wolbachia pipientis subsp. Culex pipiens (strain wPip)
Subsystem of Path2Models BMID000000141647, a genome-scale metabolic model of Wolbachia pipientis subsp. Culex pipiens (strain wPip). It holds 26 reactions and 49 genes.
The model assigns no subsystems; reactions are grouped by the KEGG pathway of their KEGG reaction, so a group may be only a fragment of its pathway. Arrows are two-way because the pipeline did not curate directions.

1. 10-Formyltetrahydrofolate:L-methionyl-tRNA N-formyltransferase, EC 2.1.2.9
   (6S)-5,6,7,8-tetrahydrofolate + N-formylmethionyl-tRNA(fMet) ⇌ 10-formyltetrahydrofolate(2-) + Met-tRNA(Met)  (intracellular)
   Genes: WPa_0661

2. L-Methionine:tRNAMet ligase (AMP-forming), EC 6.1.1.10
   H(+) + diphosphate(3-) + AMP + Met-tRNA(Met) ⇌ ATP + L-methionine zwitterion + tRNA(Met)  (intracellular)
   Genes: WPa_0118 or MetaCyc_GHSW_119_MONOMER

3. L-Cysteine:tRNA(Cys) ligase (AMP-forming), EC 6.1.1.16
   H(+) + ATP + L-cysteine zwitterion + tRNA(Cys) ⇌ diphosphate(3-) + AMP + L-cysteinyl-tRNA(Cys)  (intracellular)
   Genes: WPa_0077 or MetaCyc_GHSW_79_MONOMER

4. L-glutamate:tRNA(Glu) ligase (AMP-forming), EC 6.1.1.17, 6.1.1.24
   ATP + L-glutamate + tRNA(Glu) ⇌ diphosphate(3-) + AMP + L-glutamyl-tRNA(Glu)  (intracellular)
   Genes: WPa_0166 or WPa_0615 or MetaCyc_GHSW_168_MONOMER or MetaCyc_GHSW_623_MONOMER

5. Glu-tRNA(Gln):L-glutamine amido-ligase(ADP-forming), EC 6.3.5.7
   H2O + ATP + L-glutamine zwitterion + L-glutamyl-tRNA(Glu) ⇌ 2 H(+) + ADP + L-glutamate + Gln-tRNA(Gln) + phosphate  (intracellular)
   Genes: WPa_0087 or WPa_0226 or WPa_1102 or MetaCyc_GHSW_89_MONOMER or MetaCyc_GHSW_229_MONOMER or MetaCyc_GHSW_1130_MONOMER

6. L-Glutamine:tRNA(Gln) ligase (AMP-forming), EC 6.1.1.18
   H(+) + diphosphate(3-) + AMP + Gln-tRNA(Gln) ⇌ ATP + L-glutamine zwitterion + tRNA(Gln)  (intracellular)

7. Asp-tRNA(Asn):L-glutamine amido-ligase (ADP-forming), EC 6.3.5.6
   H2O + ATP + L-glutamine zwitterion + L-aspartyl-tRNA(Asn) ⇌ 2 H(+) + ADP + L-glutamate + Asn-tRNA(Asn) + phosphate  (intracellular)
   Genes: WPa_0087 or WPa_0226 or WPa_1102 or MetaCyc_GHSW_229_MONOMER

8. L-Asparagine:tRNA(Asn) ligase (AMP-forming), EC 6.1.1.22
   H(+) + diphosphate(3-) + AMP + Asn-tRNA(Asn) ⇌ L-asparagine zwitterion + ATP + tRNA(Asn)  (intracellular)

9. L-Aspartate:tRNAAsp ligase (AMP-forming), EC 6.1.1.-, 6.1.1.23
   ATP + L-aspartate(1-) + tRNA(Asn) ⇌ diphosphate(3-) + AMP + L-aspartyl-tRNA(Asn)  (intracellular)

10. L-Aspartate:tRNA(Asp) ligase (AMP-forming), EC 6.1.1.12, 6.1.1.23
   ATP + L-aspartate(1-) + tRNA(Asp) ⇌ diphosphate(3-) + AMP + L-aspartyl-tRNA(Asn)  (intracellular)
   Genes: WPa_0387 or MetaCyc_GHSW_391_MONOMER

11. L-Isoleucine:tRNA(Ile) ligase (AMP-forming), EC 6.1.1.5
   H(+) + diphosphate(3-) + AMP + L-isoleucyl-tRNA(Ile) ⇌ L-isoleucine zwitterion + ATP + tRNA(Ile)  (intracellular)
   Genes: WPa_0627 or MetaCyc_GHSW_635_MONOMER

12. L-Histidine:tRNA(His) ligase (AMP-forming), EC 6.1.1.21
   H(+) + diphosphate(3-) + AMP + L-histidyl-tRNA(His) ⇌ L-histidine zwitterion + ATP + tRNA(His)  (intracellular)
   Genes: WPa_0726 or MetaCyc_GHSW_740_MONOMER

13. L-Phenylalanine:tRNA(Ala) ligase (AMP-forming), EC 6.1.1.20
   H(+) + diphosphate(3-) + AMP + L-phenylalanyl-tRNA(Phe) ⇌ ATP + tRNA(Phe) + L-phenylalanine  (intracellular)
   Genes: WPa_0625 or WPa_1135 or MetaCyc_GHSW_633_MONOMER or MetaCyc_GHSW_1164_MONOMER

14. L-Arginine:tRNA(Arg) ligase (AMP-forming), EC 6.1.1.19
   2 H(+) + diphosphate(3-) + AMP + Arg-tRNA(Arg) ⇌ ATP + L-argininium(1+) + tRNA(Arg)  (intracellular)
   Genes: WPa_1227 or MetaCyc_GHSW_1261_MONOMER

15. glycine:tRNA(Gly) ligase (AMP-forming), EC 6.1.1.14
   H(+) + diphosphate(3-) + AMP + glycyl-tRNA(Gly) ⇌ glycine + ATP + tRNA(Gly)  (intracellular)
   Genes: WPa_1121 or WPa_1122 or MetaCyc_GHSW_1150_MONOMER or MetaCyc_GHSW_1151_MONOMER

16. L-Serine:tRNA(Ser) ligase (AMP-forming), EC 6.1.1.11
   H(+) + diphosphate(3-) + AMP + L-seryl-tRNA(Ser) ⇌ ATP + L-serine + tRNA(Ser)  (intracellular)
   Genes: WPa_0551 or MetaCyc_GHSW_557_MONOMER

17. L-serine:tRNASec ligase (AMP-forming), EC 6.1.1.11
   H(+) + ATP + L-serine + tRNA(Sec) ⇌ diphosphate(3-) + AMP + L-seryl-tRNA(Sec)  (intracellular)
   Genes: WPa_0551 or MetaCyc_GHSW_557_MONOMER

18. L-Valine:tRNAVal ligase (AMP-forming), EC 6.1.1.9
   H(+) + diphosphate(3-) + AMP + L-valyl-tRNA(Val) ⇌ L-valine zwitterion + ATP + tRNA(Val)  (intracellular)
   Genes: WPa_0097 or MetaCyc_GHSW_98_MONOMER

19. L-Alanine:tRNA(Ala) ligase (AMP-forming), EC 6.1.1.7
   H(+) + diphosphate(3-) + AMP + Ala-tRNA(Ala) ⇌ ATP + L-alanine zwitterion + tRNA(Ala)  (intracellular)
   Genes: WPa_0667 or MetaCyc_GHSW_677_MONOMER

20. L-Lysine:tRNALys ligase (AMP-forming), EC 6.1.1.6
   H(+) + ATP + L-lysinium(1+) + MNXM95609 ⇌ diphosphate(3-) + AMP + L-lysyl-tRNA(Lys)  (intracellular)
   Genes: WPa_0605 or MetaCyc_GHSW_613_MONOMER

21. L-Leucine:tRNA(Leu) ligase (AMP-forming), EC 6.1.1.4
   H(+) + diphosphate(3-) + AMP + Leu-tRNA(Leu) ⇌ L-leucine zwitterion + ATP + tRNA(Leu)  (intracellular)
   Genes: WPa_0741 or MetaCyc_GHSW_755_MONOMER

22. L-Threonine:tRNA(Thr) ligase (AMP-forming), EC 6.1.1.3
   H(+) + diphosphate(3-) + AMP + L-threonyl-tRNA(Thr) ⇌ L-threonine zwitterion + ATP + tRNA(Thr)  (intracellular)
   Genes: WPa_1006 or MetaCyc_GHSW_1031_MONOMER

23. L-Tryptophan -tRNA(Trp) ligase (AMP-forming), EC 6.1.1.2
   H(+) + diphosphate(3-) + AMP + L-tryptophyl-tRNA(Trp) ⇌ ATP + tRNA(Trp) + L-tryptophan zwitterion  (intracellular)
   Genes: WPa_0522 or MetaCyc_GHSW_526_MONOMER

24. L-Tyrosine:tRNA(Tyr) ligase (AMP-forming), EC 6.1.1.1
   H(+) + diphosphate(3-) + AMP + L-tyrosyl-tRNA(Tyr) ⇌ ATP + L-tyrosine zwitterion + tRNA(Tyr)  (intracellular)
   Genes: WPa_0861 or MetaCyc_GHSW_878_MONOMER

25. L-proline:tRNA(Pro) ligase (AMP-forming), EC 6.1.1.15
   H(+) + diphosphate(3-) + AMP + L-prolyl-tRNA(Pro) ⇌ L-proline + ATP + tRNA(Pro)  (intracellular)
   Genes: WPa_0016 or MetaCyc_GHSW_16_MONOMER

26. L-Glutamate:tRNA(Gln) ligase (AMP-forming), EC 6.1.1.24
   H(+) + ATP + tRNA(Gln) + L-glutamate ⇌ diphosphate(3-) + AMP + L-glutamyl-tRNA(Glu)  (intracellular)